NUCLEOTIDE METABOLISM in an organism or community that the file does not name
Subsystem of AUG15_reduced_model_CF_WT_P4_Bio141 (LewisLabUCSD/iCHO3K), a genome-scale metabolic model of an organism or community that the file does not name. It holds 154 reactions and 157 genes.

reaction | equation | compartment | EC | gene rule | PMID
ADK1: adenylate kinase | atp c10h12n5o13p3 + amp c10h12n5o7p ⇌ 2 adp c10h12n5o10p2 | cytosol | 2.7.4.3 | Cmpk1 or Ak1 or Ak5 or Ak7 or Ak8 or Ak9 or LOC100774576 | -
ADK1m: adenylate kinase, mitochondrial | atp c10h12n5o13p3 + amp c10h12n5o7p ⇌ 2 adp c10h12n5o10p2 | mitochondrion | 2.7.4.3 | Ak2 or Ak3 or LOC100774512 or Ak4 | -
ADK3m: adentylate kinase (GTP) | gtp c10h12n5o14p3 + amp c10h12n5o7p ⇌ adp c10h12n5o10p2 + gdp c10h12n5o11p2 | mitochondrion | 2.7.4.10, 2.7.4.4 | Ak3 | -
ADNCYC: adenylate cyclase | atp c10h12n5o13p3 → diphosphate + camp c10h11n5o6p | cytosol | 4.6.1.1 | Adcy1 or Adcy2 or Adcy3 or Adcy4 or Adcy5 or Adcy6 or Adcy7 or Adcy9 or Adcy10 or LOC113837458 | -
PDE1: 3',5'-cyclic-nucleotide phosphodiesterase | h2o + camp c10h11n5o6p → amp c10h12n5o7p + H+ | cytosol | 3.1.4.17, 3.1.4.53 | Pde1b or Pde2a or Pde10a or Pde7b or Pde4d or Pde8b or LOC100756511 or Pde4a or Pde8a or Pde7a or Pde1a or Pde4c or Pde3a or Pde4b or Pde1c or Pde3b | -
ADNK1n: adenosine kinase, nucleus | atp c10h12n5o13p3 + adenosine → H+ + adp c10h12n5o10p2 + amp c10h12n5o7p | nucleus | 2.7.1.20, 2.7.1.74 | Adk | -
ADPRDP: ADPribose diphosphatase | h2o + adpribose c15h21n5o14p2 → amp c10h12n5o7p + 2 H+ + alpha-d-ribose 5-phosphate | cytosol | 3.6.1.13 | Nudt5 or Adprm | -
AMPDA: Adenosine monophosphate deaminase | amp c10h12n5o7p + H+ + h2o → ammonium + imp c10h11n4o8p | cytosol | 3.5.4.17, 3.5.4.6 | Ampd2 or Ampd1 or Ampd3 | -
ADSS: adenylosuccinate synthase | l-aspartate(1-) + gtp c10h12n5o14p3 + imp c10h11n4o8p → 2 H+ + phosphate + gdp c10h12n5o11p2 + n6-(1,2-dicarboxyethyl)-amp | cytosol | 6.3.4.4 | Adss2 or Adss1 | -
ADSL1: adenylosuccinate lyase | n6-(1,2-dicarboxyethyl)-amp → fumarate + amp c10h12n5o7p | cytosol | - | Adsl | -
IMPD: IMP dehydrogenase | h2o + NAD+ + imp c10h11n4o8p → H+ + NADH + xanthosine 5'-phosphate | cytosol | 1.1.1.205 | Impdh1 or Impdh2 | -
GMPS2: GMP synthase | atp c10h12n5o13p3 + h2o + l-glutamine + xanthosine 5'-phosphate → amp c10h12n5o7p + 2 H+ + diphosphate + l-glutamate(1-) + gmp c10h12n5o8p | cytosol | 6.3.5.2 | Gmps | -
GK1: guanylate kinase (GMP:ATP) | atp c10h12n5o13p3 + gmp c10h12n5o8p ⇌ adp c10h12n5o10p2 + gdp c10h12n5o11p2 | cytosol | 2.7.4.8 | Guk1 | -
GMPR: GMP reductase | 2 H+ + NADPH + gmp c10h12n5o8p → ammonium + NADP+ + imp c10h11n4o8p | cytosol | 1.7.1.7 | Gmpr2 or Gmpr | -
NTD9: 5'-nucleotidase (GMP) | h2o + gmp c10h12n5o8p → phosphate + guanosine | cytosol | 3.1.3.5 | Nt5c2 or Nt5c or Nt5c1b or Nt5c1a or Nt5c3a or Nt5e | -
NTD10: 5'-nucleotidase (XMP) | h2o + xanthosine 5'-phosphate → phosphate + xanthosine | cytosol | 3.1.3.5 | Nt5c2 or Nt5c or Nt5c1b or Nt5c1a or Nt5c3a or Nt5e | -
PUNP7: purine-nucleoside phosphorylase (Xanthosine) | phosphate + xanthosine ⇌ alpha-d-ribose 1-phosphate + xanthine | cytosol | 2.4.2.-, 2.4.2.1 | Pnp | -
PUNP1: purine-nucleoside phosphorylase (Adenosine) | phosphate + adenosine ⇌ adenine + alpha-d-ribose 1-phosphate | cytosol | 2.4.2.1 | Pnp | -
ATPH1e: ATP diphosphohydrolase | 2 h2o + atp c10h12n5o13p3 → 2 H+ + 2 phosphate + amp c10h12n5o7p | extracellular space | 3.6.1.5 | Entpd3 or Entpd2 or Entpd5 or Entpd1 or Entpd6 or Entpd3 | -
ATPH2e: ATP diphosphohydrolase | h2o + adp c10h12n5o10p2 → H+ + phosphate + amp c10h12n5o7p | extracellular space | 3.1.3, 3.1.3.2, 3.6.1.15 | Entpd3 or Entpd2 or Entpd5 or Entpd1 or Entpd6 or Entpd8 | -
BPNT: 3',5'-bisphosphate nucleotidase | h2o + adenosine 3',5'-bismonophosphate → amp c10h12n5o7p + phosphate | cytosol | 3.1.3.7, 3.1.3.97 | Bpnt1 | -
CYTDK1: ATPcytidine 5-phosphotransferase | atp c10h12n5o13p3 + cytidine → H+ + adp c10h12n5o10p2 + cmp c9h12n3o8p | cytosol | 2.7.1.213, 2.7.1.48 | Uck1 or Uck2 | -
CYTK1: cytidylate kinase (CMP) | atp c10h12n5o13p3 + cmp c9h12n3o8p ⇌ adp c10h12n5o10p2 + cdp c9h12n3o11p2 | cytosol | 2.7.4.14, 2.7.4.25 | Cmpk1 or Ak9 or Ak7 or Ak8 | -
CYTK10: cytidylate kinase (CMP,dGTP) | dgtp c10h12n5o13p3 + cmp c9h12n3o8p ⇌ cdp c9h12n3o11p2 + dgdp c10h12n5o10p2 | cytosol | - | Cmpk1 | -
CYTK3: cytidylate kinase (CMP)(GTP) | gtp c10h12n5o14p3 + cmp c9h12n3o8p ⇌ gdp c10h12n5o11p2 + cdp c9h12n3o11p2 | cytosol | - | Cmpk1 or Ak9 or Ak5 or Ak7 or Ak8 | -
CYTK5: cytidylate kinase (dCMP) | ctp c9h12n3o14p3 + dcmp c9h12n3o7p ⇌ cdp c9h12n3o11p2 + dcdp c9h12n3o10p2 | cytosol | - | Cmpk1 | -
CYTK6: cytidylate kinase (CMP,CTP) | ctp c9h12n3o14p3 + cmp c9h12n3o8p ⇌ 2 cdp c9h12n3o11p2 | cytosol | - | Cmpk1 | -
CYTK7: cytidylate kinase (CMP,UTP) | Uridine 5'-triphosphate + cmp c9h12n3o8p ⇌ udp c9h11n2o12p2 + cdp c9h12n3o11p2 | cytosol | - | Cmpk1 | -
CYTK8: cytidylate kinase (CMP,dATP) | datp c10h12n5o12p3 + cmp c9h12n3o8p ⇌ cdp c9h12n3o11p2 + dadp c10h12n5o9p2 | cytosol | - | Cmpk1 | -
CYTK9: cytidylate kinase (CMP,dCTP) | cmp c9h12n3o8p + dctp c9h12n3o13p3 ⇌ cdp c9h12n3o11p2 + dcdp c9h12n3o10p2 | cytosol | - | Cmpk1 | -
HMR_7162: Polyribonucleotide Nucleotidyltransferase | 0.18 adp c10h12n5o10p2 + 0.34 gdp c10h12n5o11p2 + 0.18 udp c9h11n2o12p2 + 0.3 cdp c9h12n3o11p2 → phosphate + rna | cytosol | - | Pnpt1 | -
HMR_7164: Exodeoxyribonuclease Iii | h2o + rna → 0.18 amp c10h12n5o7p + 0.18 ump c9h11n2o9p + 0.3 cmp c9h12n3o8p + 0.34 gmp c10h12n5o8p | cytosol | - | Rad1 or Rad9a or Trex2 or Trex1 | -
r0531: dUTP:cytidine 5-phosphotransferase | cytidine + dutp c9h11n2o14p3 ⇌ H+ + cmp c9h12n3o8p + dudp c9h11n2o11p2 | cytosol | - | Uck1 or Uck2 | -
NDP8: nucleoside-diphosphatase (dUDP) | h2o + dudp c9h11n2o11p2 → H+ + phosphate + dump c9h11n2o8p | cytosol | 3.6.1.23 | Dtymk | -
TMDS: thymidylate synthase | 5,10-methylenetetrahydrofolate + dump c9h11n2o8p → 7,8-dihydrofolate + dtmp c10h13n2o8p | cytosol | 2.1.1.45 | Tyms | -
DNPH4: 2-deoxynucleoside 5-phosphate N-hydrolase | 2 h2o + dtmp c10h13n2o8p → d-ribitol 5-phosphate + thymine c5h6n2o2 | cytosol | - | Dnph1 | -
DTMPK: dTMP kinase | atp c10h12n5o13p3 + dtmp c10h13n2o8p ⇌ adp c10h12n5o10p2 + dtdp c10h13n2o11p2 | cytosol | 2.7.4.12, 2.7.4.13, 2.7.4.9 | Dtymk | -
NDPK4: nucleoside-diphosphate kinase (ATP:dTDP) | atp c10h12n5o13p3 + dtdp c10h13n2o11p2 ⇌ adp c10h12n5o10p2 + dttp c10h13n2o14p3 | cytosol | 2.7.4.6 | LOC100765627 or Nme7 or Nme3 or Ak9 | -
DTTPDP: dTTP diphosphatase | h2o + dttp c10h13n2o14p3 → H+ + diphosphate + dtmp c10h13n2o8p | cytosol | - | Dctpp1 | -
URIDK2: uridylate kinase (dUMP) | atp c10h12n5o13p3 + dump c9h11n2o8p ⇌ adp c10h12n5o10p2 + dudp c9h11n2o11p2 | cytosol | - | Cmpk1 or Dtymk | -
NDPK6: Nucleoside-diphosphate kinase (ATP:dUDP) | atp c10h12n5o13p3 + dudp c9h11n2o11p2 ⇌ adp c10h12n5o10p2 + dutp c9h11n2o14p3 | cytosol | 2.7.4.6 | LOC100765627 or Nme7 or Nme3 or Ak9 | -
r1156: dUTP:uridine 5-phosphotransferase Pyrimidine metabolism EC:2.7.1.48 | dutp c9h11n2o14p3 + uridine ⇌ H+ + ump c9h11n2o9p + dudp c9h11n2o11p2 | cytosol | - | Uck2 or Uck1 or Uckl1 | -
UMPK: UMP kinase | atp c10h12n5o13p3 + ump c9h11n2o9p ⇌ adp c10h12n5o10p2 + udp c9h11n2o12p2 | cytosol | 2.7.4.14, 2.7.4.22, 2.7.4.4 | Cmpk1 | -
CYTK14: cytidylate kinase (dCMP,UTP) | Uridine 5'-triphosphate + dcmp c9h12n3o7p ⇌ udp c9h11n2o12p2 + dcdp c9h12n3o10p2 | cytosol | - | Cmpk1 | -
CYTK11: cytidylate kinase (dCMP,dGTP) | dgtp c10h12n5o13p3 + dcmp c9h12n3o7p ⇌ dgdp c10h12n5o10p2 + dcdp c9h12n3o10p2 | cytosol | - | Cmpk1 | -
CYTK12: cytidylate kinase (dCMP,dCTP) | dctp c9h12n3o13p3 + dcmp c9h12n3o7p ⇌ 2 dcdp c9h12n3o10p2 | cytosol | - | Cmpk1 | -
CYTK13: cytidylate kinase (dCMP,dATP) | datp c10h12n5o12p3 + dcmp c9h12n3o7p ⇌ dadp c10h12n5o9p2 + dcdp c9h12n3o10p2 | cytosol | - | Cmpk1 | -
ADKd: adenylate kinase (d form) | datp c10h12n5o12p3 + damp c10h12n5o6p ⇌ 2 dadp c10h12n5o9p2 | cytosol | - | Cmpk1 or Ak5 | -
DADK1: deoxyadenylate kinase | atp c10h12n5o13p3 + damp c10h12n5o6p ⇌ adp c10h12n5o10p2 + dadp c10h12n5o9p2 | cytosol | - | Cmpk1 or Ak1 or Ak5 or Ak7 or Ak8 or Ak9 | -
DADK3: deoxyadenylate kinase (GTP) | gtp c10h12n5o14p3 + damp c10h12n5o6p ⇌ gdp c10h12n5o11p2 + dadp c10h12n5o9p2 | cytosol | - | Cmpk1 | -
NDPK8: Nucleoside-diphosphate kinase (ATP:dADP) | atp c10h12n5o13p3 + dadp c10h12n5o9p2 ⇌ adp c10h12n5o10p2 + datp c10h12n5o12p3 | cytosol | 2.7.4.6 | LOC100765627 or Nme7 or Nme3 or Ak9 | -
DATPDP: dATP diphosphatase | h2o + datp c10h12n5o12p3 → H+ + diphosphate + damp c10h12n5o6p | cytosol | - | Dctpp1 | -
DNPH2: 2-deoxynucleoside 5-phosphate N-hydrolase | 2 h2o + damp c10h12n5o6p → adenine + d-ribitol 5-phosphate | cytosol | - | Dnph1 | -
NTD6: 5'-nucleotidase (dAMP) | h2o + damp c10h12n5o6p → phosphate + deoxyadenosine | cytosol | 3.1.3.5, 3.1.3.89 | Nt5c2 or Nt5c or Nt5c1b or Nt5c1a or Nt5c3a or Nt5e | -
DADA: Deoxyadenosine deaminase | H+ + h2o + deoxyadenosine → ammonium + deoxyinosine | cytosol | 3.5.4.4 | Ada | -
DADNK: deoxyadenosine kinase | atp c10h12n5o13p3 + deoxyadenosine → H+ + adp c10h12n5o10p2 + damp c10h12n5o6p | cytosol | 2.7.1.145, 2.7.1.74, 2.7.1.76 | Adk | -
UMPK5: UMP kinase (dATP) | datp c10h12n5o12p3 + ump c9h11n2o9p ⇌ udp c9h11n2o12p2 + dadp c10h12n5o9p2 | cytosol | - | Cmpk1 | -
NDPK2: nucleoside-diphosphate kinase (ATP:UDP) | atp c10h12n5o13p3 + udp c9h11n2o12p2 ⇌ adp c10h12n5o10p2 + Uridine 5'-triphosphate | cytosol | 2.7.4.6 | LOC100765627 or Nme7 or Nme3 or Ak9 | -
CTPS1: CTP synthase (NH4) | atp c10h12n5o13p3 + ammonium + Uridine 5'-triphosphate → 2 H+ + phosphate + adp c10h12n5o10p2 + ctp c9h12n3o14p3 | cytosol | 6.3.4.2 | Ctps1 or Ctps2 | -
HMR_7161: Dna-Directed Rna Polymerase | 0.18 atp c10h12n5o13p3 + 0.34 gtp c10h12n5o14p3 + 0.3 ctp c9h12n3o14p3 + 0.18 Uridine 5'-triphosphate → diphosphate + rna | cytosol | - | LOC100766101 or Polr3b or Ripor1 or Polr2b or Polr3e or Polr1h or Polr1a or Tut7 or LOC100773010 or Polr2e or Polrmt or Polr2f or Polr2c or LOC100765719 or Polr3g or Papolg or Polr3gl or Polr1b or Polr3f or Tut4 or Polr1e or Polr2d or Polr2k or Polr3a or Tut1 or LOC100765374 or Polr2h or Tent2 or Polr2g or Polr3d or Polr1c or LOC100761930 or Nqo1 or Polr2a or Polr3c or Polr1d or Papolb | -
NDPK3: nucleoside-diphosphate kinase (ATP:CDP) | atp c10h12n5o13p3 + cdp c9h12n3o11p2 ⇌ adp c10h12n5o10p2 + ctp c9h12n3o14p3 | cytosol | 2.7.4.6 | LOC100765627 or Nme7 or Nme3 or Ak9 | -
UMPK2: UMP kinase (CTP) | ctp c9h12n3o14p3 + ump c9h11n2o9p ⇌ udp c9h11n2o12p2 + cdp c9h12n3o11p2 | cytosol | - | Cmpk1 | -
RNDR3: ribonucleoside-diphosphate reductase (CDP) | reduced thioredoxin + cdp c9h12n3o11p2 → h2o + oxidized thioredoxin + dcdp c9h12n3o10p2 | cytosol | 1.17.4.1 | Rrm1 and (Rrm2b or Rrm2) | -
CYTK2: cytidylate kinase (dCMP) | atp c10h12n5o13p3 + dcmp c9h12n3o7p ⇌ adp c10h12n5o10p2 + dcdp c9h12n3o10p2 | cytosol | 2.7.4.13, 2.7.4.14, 2.7.4.25 | Cmpk1 or Ak9 or Ak7 or Ak8 | -
CYTK4: cytidylate kinase (dCMP)(GTP) | gtp c10h12n5o14p3 + dcmp c9h12n3o7p ⇌ gdp c10h12n5o11p2 + dcdp c9h12n3o10p2 | cytosol | - | Cmpk1 or Ak5 or Ak7 or Ak8 | -
NDP6: nucleoside-diphosphatase (dCDP) | h2o + dcdp c9h12n3o10p2 → H+ + phosphate + dcmp c9h12n3o7p | cytosol | 3.6.1.12, 3.6.1.6 | Dctpp1 | -
DNPH3: 2-deoxynucleoside 5-phosphate N-hydrolase | 2 h2o + dcmp c9h12n3o7p → d-ribitol 5-phosphate + cytosine | cytosol | - | Dnph1 | -
NDPK7: nucleoside-diphosphate kinase (ATP:dCDP) | atp c10h12n5o13p3 + dcdp c9h12n3o10p2 ⇌ adp c10h12n5o10p2 + dctp c9h12n3o13p3 | cytosol | 2.7.4.6 | LOC100765627 or Nme7 or Nme3 or Ak9 | -
DCTPDP: dCTP diphosphatase | h2o + dctp c9h12n3o13p3 → H+ + diphosphate + dcmp c9h12n3o7p | cytosol | - | Dctpp1 | -
UMPK6: UMP kinase (dCTP) | ump c9h11n2o9p + dctp c9h12n3o13p3 ⇌ udp c9h11n2o12p2 + dcdp c9h12n3o10p2 | cytosol | - | Cmpk1 | -
RNDR4: ribonucleoside-diphosphate reductase (UDP) | reduced thioredoxin + udp c9h11n2o12p2 → h2o + oxidized thioredoxin + dudp c9h11n2o11p2 | cytosol | 1.17.4.1 | Rrm1 and (Rrm2b or Rrm2) | -
TRDR: thioredoxin reductase (NADPH) | H+ + NADPH + oxidized thioredoxin → NADP+ + reduced thioredoxin | cytosol | 1.6.4.5, 1.8.1.9 | Txnrd1 or Txnrd3 | -
RNDR1: ribonucleoside-diphosphate reductase (ADP) | adp c10h12n5o10p2 + reduced thioredoxin → h2o + oxidized thioredoxin + dadp c10h12n5o9p2 | cytosol | 1.17.4.1 | Rrm1 and (Rrm2b or Rrm2) | -
RNDR2: ribonucleoside-diphosphate reductase (GDP) | reduced thioredoxin + gdp c10h12n5o11p2 → h2o + oxidized thioredoxin + dgdp c10h12n5o10p2 | cytosol | 1.17.4.1 | Rrm1 and (Rrm2b or Rrm2) | -
DGK1: deoxyguanylate kinase (dGMP:ATP) | atp c10h12n5o13p3 + dgmp c10h12n5o7p ⇌ adp c10h12n5o10p2 + dgdp c10h12n5o10p2 | cytosol | 2.7.4.12, 2.7.4.13, 2.7.4.8 | Guk1 | -
NDPK5: Nucleoside-diphosphate kinase (ATP:dGDP) | atp c10h12n5o13p3 + dgdp c10h12n5o10p2 ⇌ adp c10h12n5o10p2 + dgtp c10h12n5o13p3 | cytosol | 2.7.4.6 | LOC100765627 or Nme7 or Nme3 or Ak9 | -
UMPK7: UMP kinase (dGTP) | dgtp c10h12n5o13p3 + ump c9h11n2o9p ⇌ udp c9h11n2o12p2 + dgdp c10h12n5o10p2 | cytosol | - | Cmpk1 | -
UMPK3: UMP kinase (UTP) | Uridine 5'-triphosphate + ump c9h11n2o9p ⇌ 2 udp c9h11n2o12p2 | cytosol | - | Cmpk1 | -
UMPK4: UMP kinase (GTP) | gtp c10h12n5o14p3 + ump c9h11n2o9p ⇌ gdp c10h12n5o11p2 + udp c9h11n2o12p2 | cytosol | - | Cmpk1 | -
CYTDK2: cytidine kinase (GTP) | gtp c10h12n5o14p3 + cytidine → H+ + gdp c10h12n5o11p2 + cmp c9h12n3o8p | cytosol | 2.7.1.213, 2.7.1.48 | Uck1 or Uck2 | -
CYTDK2m: cytidine kinase (ATP), mitochondrial | atp c10h12n5o13p3 + cytidine → H+ + adp c10h12n5o10p2 + cmp c9h12n3o8p | mitochondrion | 2.7.1.213, 2.7.1.48 | - | -
CYTK1m: cytidylate kinase (CMP),mitochondrial | atp c10h12n5o13p3 + cmp c9h12n3o8p ⇌ adp c10h12n5o10p2 + cdp c9h12n3o11p2 | mitochondrion | 2.7.4.14, 2.7.4.25 | Cmpk2 | -
NDPK3m: nucleoside-diphosphate kinase (ATP:CDP), mitochondrial | atp c10h12n5o13p3 + cdp c9h12n3o11p2 ⇌ adp c10h12n5o10p2 + ctp c9h12n3o14p3 | mitochondrion | 2.7.4.6 | Nme6 or Nme4 or Nme3 | -
CYTK10n: cytidylate kinase (CMP,dGTP),nuclear | dgtp c10h12n5o13p3 + cmp c9h12n3o8p ⇌ cdp c9h12n3o11p2 + dgdp c10h12n5o10p2 | nucleus | - | Cmpk1 | -
CYTK1n: cytidylate kinase (CMP),nuclear | atp c10h12n5o13p3 + cmp c9h12n3o8p ⇌ adp c10h12n5o10p2 + cdp c9h12n3o11p2 | nucleus | 2.7.4.14, 2.7.4.25 | Cmpk1 or Ak9 or Ak7 or Ak8 | -
CYTK3n: cytidylate kinase (CMP),nuclear | gtp c10h12n5o14p3 + cmp c9h12n3o8p ⇌ cdp c9h12n3o11p2 + gdp c10h12n5o11p2 | nucleus | - | Cmpk1 or Ak9 or Ak5 or Ak8 | -
CYTK5n: cytidylate kinase (dCMP,CTP),nuclear | ctp c9h12n3o14p3 + dcmp c9h12n3o7p ⇌ cdp c9h12n3o11p2 + dcdp c9h12n3o10p2 | nucleus | - | Cmpk1 | -
CYTK6n: cytidylate kinase (CMP,CTP),nuclear | ctp c9h12n3o14p3 + cmp c9h12n3o8p ⇌ 2 cdp c9h12n3o11p2 | nucleus | - | Cmpk1 | -
CYTK7n: cytidylate kinase (CMP,UTP),nuclear | Uridine 5'-triphosphate + cmp c9h12n3o8p ⇌ cdp c9h12n3o11p2 + udp c9h11n2o12p2 | nucleus | - | Cmpk1 | -
CYTK8n: cytidylate kinase (CMP,dATP),nuclear | datp c10h12n5o12p3 + cmp c9h12n3o8p ⇌ cdp c9h12n3o11p2 + dadp c10h12n5o9p2 | nucleus | - | Cmpk1 | -
CYTK9n: cytidylate kinase (CMP,dCTP),nuclear | dctp c9h12n3o13p3 + cmp c9h12n3o8p ⇌ cdp c9h12n3o11p2 + dcdp c9h12n3o10p2 | nucleus | - | Cmpk1 | -
UMPK2n: UMP kinase (CTP),nuclear | ctp c9h12n3o14p3 + ump c9h11n2o9p ⇌ cdp c9h12n3o11p2 + udp c9h11n2o12p2 | nucleus | - | Cmpk1 | -
CYTK14n: cytidylate kinase (dCMP,CTP),nuclear | Uridine 5'-triphosphate + dcmp c9h12n3o7p ⇌ dcdp c9h12n3o10p2 + udp c9h11n2o12p2 | nucleus | - | Cmpk1 | -
CYTK11n: cytidylate kinase (dCMP,dGTP),nuclear | dgtp c10h12n5o13p3 + dcmp c9h12n3o7p ⇌ dgdp c10h12n5o10p2 + dcdp c9h12n3o10p2 | nucleus | - | Cmpk1 | -
CYTK12n: cytidylate kinase (dCMP,dCTP),nuclear | dctp c9h12n3o13p3 + dcmp c9h12n3o7p ⇌ 2 dcdp c9h12n3o10p2 | nucleus | - | Cmpk1 | -
CYTK13n: cytidylate kinase (dCMP,dATP),nuclear | datp c10h12n5o12p3 + dcmp c9h12n3o7p ⇌ dcdp c9h12n3o10p2 + dadp c10h12n5o9p2 | nucleus | - | Cmpk1 | -
UMPK5n: UMP kinase (dATP),nuclear | datp c10h12n5o12p3 + ump c9h11n2o9p ⇌ dadp c10h12n5o9p2 + udp c9h11n2o12p2 | nucleus | - | Cmpk1 | -
UMPK3n: UMP kinase (UTP),nuclear | ump c9h11n2o9p + Uridine 5'-triphosphate ⇌ 2 udp c9h11n2o12p2 | nucleus | - | Cmpk1 | -
UMPK4n: UMP kinase (GTP),nuclear | gtp c10h12n5o14p3 + ump c9h11n2o9p ⇌ udp c9h11n2o12p2 + gdp c10h12n5o11p2 | nucleus | - | Cmpk1 | -
UMPK6n: UMP kinase (dCTP),nuclear | dctp c9h12n3o13p3 + ump c9h11n2o9p ⇌ dcdp c9h12n3o10p2 + udp c9h11n2o12p2 | nucleus | - | Cmpk1 | -
CYTK2n: cytidylate kinase (dCMP),nuclear | atp c10h12n5o13p3 + dcmp c9h12n3o7p ⇌ adp c10h12n5o10p2 + dcdp c9h12n3o10p2 | nucleus | 2.7.4.13, 2.7.4.14, 2.7.4.25 | Cmpk1 or Ak9 or Ak7 or Ak8 | -
CYTK4n: cytidylate kinase (dCMP,GTP),nuclear | gtp c10h12n5o14p3 + dcmp c9h12n3o7p ⇌ dcdp c9h12n3o10p2 + gdp c10h12n5o11p2 | nucleus | - | Cmpk1 or Ak5 or Ak8 | -
UMPK7n: UMP kinase (dGTP),nuclear | dgtp c10h12n5o13p3 + ump c9h11n2o9p ⇌ dgdp c10h12n5o10p2 + udp c9h11n2o12p2 | nucleus | - | Cmpk1 | -
UMPKn: UMP kinase, nuclear | atp c10h12n5o13p3 + ump c9h11n2o9p ⇌ adp c10h12n5o10p2 + udp c9h11n2o12p2 | nucleus | 2.7.4.14, 2.7.4.22, 2.7.4.4 | Cmpk1 | -
DADAe: Deoxyadenosine deaminase, extracellular | H+ + h2o + deoxyadenosine → ammonium + deoxyinosine | extracellular space | 3.5.4.4 | Ada | -
DCK1mi: deoxycytidine kinase, mitochondrial | atp c10h12n5o13p3 + deoxycytidine → H+ + adp c10h12n5o10p2 + dcmp c9h12n3o7p | mitochondrion | - | Tk2 | -
CYTK2m: cytidylate kinase (dCMP),mitochondrial | atp c10h12n5o13p3 + dcmp c9h12n3o7p ⇌ adp c10h12n5o10p2 + dcdp c9h12n3o10p2 | mitochondrion | 2.7.4.13, 2.7.4.14, 2.7.4.25 | Cmpk2 | -
NDPK7m: nucleoside-diphosphate kinase (ATP:dCDP), mitochondrial | atp c10h12n5o13p3 + dcdp c9h12n3o10p2 ⇌ adp c10h12n5o10p2 + dctp c9h12n3o13p3 | mitochondrion | 2.7.4.6 | Nme6 or Nme4 or Nme3 | -
DCTPDPm: dCTP diphosphatase, mitochondrial | h2o + dctp c9h12n3o13p3 → H+ + diphosphate + dcmp c9h12n3o7p | mitochondrion | 3.6.1.12, 3.6.1.65, 3.6.1.9 | Dctpp1 | -
DCTPDPn: dCTP diphosphatase, nuclear | dctp c9h12n3o13p3 + h2o → H+ + diphosphate + dcmp c9h12n3o7p | nucleus | 3.6.1.12, 3.6.1.65, 3.6.1.9 | Dctpp1 | -
DTTPDPn: dTTP diphosphatase, nuclear | dttp c10h13n2o14p3 + h2o → H+ + diphosphate + DTMP | nucleus | 3.6.1.19, 3.6.1.9 | Dctpp1 | -
DURIK1: deoxyuridine kinase (ATP:Deoxyuridine) | atp c10h12n5o13p3 + deoxyuridine → H+ + adp c10h12n5o10p2 + dump c9h11n2o8p | cytosol | 2.7.1.145, 2.7.1.21 | Tk1 or Tk2 | -
GSNKm: guanosine kinase (mitochondrial) | atp c10h12n5o13p3 + guanosine → H+ + adp c10h12n5o10p2 + gmp(3-) | mitochondrion | 2.7.1.73 | - | -
GK1m: guanylate kinase (GMP:ATP), mitochondrial | atp c10h12n5o13p3 + gmp(3-) ⇌ adp c10h12n5o10p2 + gdp c10h12n5o11p2 | mitochondrion | 2.7.4.8 | Guk1 | -
GUACYC: guanylate cyclase | gtp c10h12n5o14p3 → diphosphate + 3',5'-cyclic gmp | cytosol | 4.6.1.1, 4.6.1.2 | LOC100750501 or Npr1 or Gucy2d or LOC100755503 or Gucy2c or Npr2 or Npr3 or ((Gucy1a2 or Gucy1a1) and (Gucy1b1 or LOC100752832)) | -
PDE4: 3',5'-cyclic-nucleotide phosphodiesterase | h2o + 3',5'-cyclic gmp → H+ + gmp c10h12n5o8p | cytosol | 3.1.4.17, 3.1.4.35 | Pde1b or Pde2a or Pde10a or Pde5a or LOC100756511 or Pde9a or Pde1a or Pde3a or Pde1c or Pde3b or (((Pde6b and Pde6a) or Pde6c) and Pde6g and Pde6d) | -
HMR_3966: Nucleoside-Triphosphate Diphosphatase | h2o + atp c10h12n5o13p3 → H+ + amp c10h12n5o7p + diphosphate | mitochondrion | - | Itpa | -
HMR_7163: Exodeoxyribonuclease Iii | h2o + DNA → 0.2 dgmp c10h12n5o7p + 0.3 dtmp c10h13n2o8p + 0.3 damp c10h12n5o6p + 0.2 dcmp c9h12n3o7p | cytosol | - | Rad1 or Rad9a or Trex2 or Trex1 | -
DNPH1: 2-deoxynucleoside 5-phosphate N-hydrolase | 2 h2o + dgmp c10h12n5o7p → d-ribitol 5-phosphate + guanine | cytosol | - | Dnph1 | -
NTD8: 5'-nucleotidase (dGMP) | h2o + dgmp c10h12n5o7p → phosphate + deoxyguanosine | cytosol | 3.1.3.5, 3.1.3.89 | Nt5c2 or Nt5c or Nt5c1b or Nt5c1a or Nt5c3a or Nt5e | -
NDP3g: nucleoside-diphosphatase (GDP), Golgi apparatus | gdp c10h12n5o11p2 + h2o → H+ + gmp c10h12n5o8p + phosphate | Golgi apparatus | 3.6.1.42, 3.6.1.5, 3.6.1.6 | Entpd4 | -
NDP7er: nucleoside-diphosphatase (UDP), endoplasmic reticulum | h2o + udp c9h11n2o12p2 → H+ + phosphate + ump c9h11n2o9p | endoplasmic reticulum | 3.1.3.2, 3.6.1.5, 3.6.1.6 | Entpd4 or Cant1 or Entpd5 | -
NDP7g: nucleoside-diphosphatase (UDP), Golgi apparatus | udp c9h11n2o12p2 + h2o → H+ + phosphate + ump c9h11n2o9p | Golgi apparatus | 3.1.3.2, 3.6.1.5, 3.6.1.6 | Entpd4 | -
NDP8ex: nucleoside-diphosphatase (UTP), extracellular | h2o + Uridine 5'-triphosphate → H+ + phosphate + udp c9h11n2o12p2 | extracellular space | 3.1.3.2, 3.6.1.15, 3.6.1.39 | Cant1 or Entpd1 or Entpd8 or Entpd3 | -
NDP7ex: nucleoside-diphosphatase (UDP), extracellular | h2o + udp c9h11n2o12p2 → H+ + phosphate + ump c9h11n2o9p | extracellular space | 3.1.3.2, 3.6.1.5, 3.6.1.6 | Cant1 or Entpd1 or Entpd8 or Entpd3 | -
NDPK1: nucleoside-diphosphate kinase (ATP:GDP) | atp c10h12n5o13p3 + gdp c10h12n5o11p2 ⇌ adp c10h12n5o10p2 + gtp c10h12n5o14p3 | cytosol | 2.7.4.6 | LOC100765627 or Nme7 or Nme3 or Ak9 | -
NDPK10: nucleoside-diphosphate kinase (ATP:dIDP) | atp c10h12n5o13p3 + didp; 2'-deoxyinosine-5'-diphosphate(3-) ⇌ adp c10h12n5o10p2 + ditp(4-) | cytosol | 2.7.4.6 | LOC100765627 or Nme7 or Nme3 or Ak9 | -
NDPK10m: nucleoside-diphosphate kinase (ATP:dIDP), mitochondrial | atp c10h12n5o13p3 + didp; 2'-deoxyinosine-5'-diphosphate(3-) ⇌ adp c10h12n5o10p2 + ditp(4-) | mitochondrion | 2.7.4.6 | Nme6 or Nme4 or Nme3 | -
NDPK1m: nucleoside-diphosphate kinase (ATP:GDP), mitochondrial | atp c10h12n5o13p3 + gdp c10h12n5o11p2 ⇌ adp c10h12n5o10p2 + gtp c10h12n5o14p3 | mitochondrion | 2.7.4.6 | Nme6 or Nme4 or Nme3 | -
NDPK2m: nucleoside-diphosphate kinase (ATP:UDP), mitochondrial | atp c10h12n5o13p3 + UDP ⇌ adp c10h12n5o10p2 + Uridine 5'-triphosphate | mitochondrion | 2.7.4.6 | Nme6 or Nme4 or Nme3 | -
NDPK4m: nucleoside-diphosphate kinase (ATP:dTDP), mitochondrial | atp c10h12n5o13p3 + dtdp c10h13n2o11p2 ⇌ adp c10h12n5o10p2 + dttp c10h13n2o14p3 | mitochondrion | 2.7.4.6 | Nme6 or Nme4 or Nme3 | -
DTTPDPm: dTTP diphosphatase, mitochondrial | h2o + dttp c10h13n2o14p3 → H+ + diphosphate + dtmp c10h13n2o8p | mitochondrion | 3.6.1.19, 3.6.1.9 | Dctpp1 | -
NDPK5m: nucleoside-diphosphate kinase (ATP:dGDP), mitochondrial | atp c10h12n5o13p3 + dgdp c10h12n5o10p2 ⇌ adp c10h12n5o10p2 + dgtp c10h12n5o13p3 | mitochondrion | 2.7.4.6 | Nme6 or Nme4 or Nme3 | -
NDPK8m: nucleoside-diphosphate kinase (ATP:dADP), mitochondrial | atp c10h12n5o13p3 + dadp c10h12n5o9p2 ⇌ adp c10h12n5o10p2 + datp c10h12n5o12p3 | mitochondrion | 2.7.4.6 | Nme6 or Nme4 or Nme3 | -
NDPK9m: nucleoside-diphosphate kinase (ATP:IDP), mitochondrial | atp c10h12n5o13p3 + idp(3-) ⇌ adp c10h12n5o10p2 + itp(3-) | mitochondrion | 2.7.4.6 | Nme6 or Nme4 or Nme3 | -
NTD2m: 5'-nucleotidase (UMP), mitochondrial | h2o + ump(2-) → phosphate + uridine | mitochondrion | 3.1.3.5 | Nt5m | -
NTD7: 5'-nucleotidase (AMP) | amp c10h12n5o7p + h2o → phosphate + adenosine | cytosol | 3.1.3.5 | Nt5c2 or Nt5c1b or Nt5c or Nt5c1a or Nt5c3a | -
ADNK1: adenosine kinase | atp c10h12n5o13p3 + adenosine → amp c10h12n5o7p + H+ + adp c10h12n5o10p2 | cytosol | 2.7.1.20, 2.7.1.74 | Adk | -
NTD7e: 5'-nucleotidase (AMP), extracellular | h2o + amp c10h12n5o7p → adenosine + phosphate | extracellular space | 3.1.3.5 | Nt5e or Nt5c | -
r0394: hypoxanthine dehydrogenase | h2o + NAD+ + hypoxanthine → H+ + NADH + xanthine | cytosol | - | Xdh | -
SADT: sulfate adenylyltransferase | atp c10h12n5o13p3 + H+ + sulfate → diphosphate + adenosine 5'-phosphosulfate | cytosol | 2.7.7.4 | Papss2 or LOC100762413 | -
ADSK: adenylyl-sulfate kinase | atp c10h12n5o13p3 + adenosine 5'-phosphosulfate → H+ + adp c10h12n5o10p2 + 3'-phosphoadenosine 5'-phosphosulfate; (2r,3s,4r,5r)-5-(6-amino-9h-purin-9-yl)-4-hydroxy-2-({[(sulfonatooxy)phosphinato]oxy}methyl)oxolan-3-yl phosphate | cytosol | 2.7.1.25 | Papss2 or LOC100762413 | -
SADTn: sulfate adenylyltransferase, nuclear | H+ + atp c10h12n5o13p3 + sulfate → diphosphate + 5'-adenylyl sulfate(2-) | nucleus | 2.7.7.4 | LOC100762413 or Papss2 | -
ADSKn: adenylyl-sulfate kinase, nuclear | atp c10h12n5o13p3 + 5'-adenylyl sulfate(2-) → H+ + adp c10h12n5o10p2 + 3'-phosphoadenosine 5'-phosphosulfate; (2r,3s,4r,5r)-5-(6-amino-9h-purin-9-yl)-4-hydroxy-2-({[(sulfonatooxy)phosphinato]oxy}methyl)oxolan-3-yl phosphate | nucleus | 2.7.1.25 | LOC100762413 or Papss2 | -
TMDK1: thymidine kinase (ATP:thymidine) | atp c10h12n5o13p3 + thymidine c10h14n2o5 → H+ + adp c10h12n5o10p2 + dtmp c10h13n2o8p | cytosol | 2.7.1.145, 2.7.1.21 | Tk2 or Tk1 | -
TMDK1m: thymidine kinase (ATP:thymidine) | atp c10h12n5o13p3 + thymidine c10h14n2o5 → H+ + adp c10h12n5o10p2 + dtmp c10h13n2o8p | mitochondrion | 2.7.1.145, 2.7.1.21 | Tk2 | -
UMPKm: UMP Kinase, mitochondrial | atp c10h12n5o13p3 + ump(2-) ⇌ adp c10h12n5o10p2 + UDP | mitochondrion | 2.7.4.14, 2.7.4.22, 2.7.4.4 | Cmpk2 | -
DURIK1m: deoxyuridine kinase (ATP:Deoxyuridine), mitochondrial | atp c10h12n5o13p3 + deoxyuridine → H+ + adp c10h12n5o10p2 + dump c9h11n2o8p | mitochondrion | 2.7.1.145, 2.7.1.21 | Tk2 | -
NTD1m: 5'-nucleotidase (dUMP),mitochondrial | h2o + dump c9h11n2o8p → phosphate + deoxyuridine | mitochondrion | 3.1.3.5, 3.1.3.89 | Nt5m | -
URIDK2m: uridylate kinase (dUMP), mitochondrial | atp c10h12n5o13p3 + dump c9h11n2o8p ⇌ adp c10h12n5o10p2 + dudp c9h11n2o11p2 | mitochondrion | 2.7.4.13, 2.7.4.4, 2.7.4.9 | Cmpk2 or Dtymk | -
NDPK6m: nucleoside-diphosphate kinase (ATP:dUDP), mitochondrial | atp c10h12n5o13p3 + dudp c9h11n2o11p2 ⇌ adp c10h12n5o10p2 + dutp c9h11n2o14p3 | mitochondrion | 2.7.4.6 | Nme6 or Nme4 or Nme3 | -
DUTPDPm: dUTP diphosphatase | h2o + dutp c9h11n2o14p3 → H+ + diphosphate + dump c9h11n2o8p | mitochondrion | 3.6.1.-, 3.6.1.23, 3.6.1.9 | Dut or Itpa | -
NDPK9: nucleoside-diphosphate kinase (ATP:IDP) | atp c10h12n5o13p3 + idp c10h11n4o11p2 ⇌ adp c10h12n5o10p2 + itp c10h11n4o14p3 | cytosol | 2.7.4.6 | LOC100765627 or Nme7 or Nme3 or Ak9 | -
URIK3: uridine kinase (ITP:Uridine) | itp c10h11n4o14p3 + uridine → H+ + idp c10h11n4o11p2 + ump c9h11n2o9p | cytosol | 2.7.1.48 | Uck1 or Uck2 | -